De Novo Triacylglycerol Biosynthesis TG(16:0/24:1(15Z)/20:4(5Z,8Z,11Z,14Z)) (SMP0017940, PW018815)

Organism: Homo sapiens
Category: Metabolite Pathway / Metabolic

Description
A triglyceride (TG, triacylglycerol, TAG, or triacylglyceride) is an ester derived from glycerol and three fatty acids. Triglycerides are the main constituents of body fat in humans and other animals, as well as vegetable fat. They are also present in the blood to enable the bidirectional transference of adipose fat and blood glucose from the liver, and are a major component of human skin oils. (Wikipedia) De novo biosynthesis of triglycerides is also known as the phosphatidic acid pathway, and it is mainly associated with the liver and adipose tissue. All membrane-localized enzymes are coloured dark green in the image. First, dihydroxyacetone phosphate (or glycerone phosphate) from glycolysis is used by the cytosolic enzyme glycerol-3-phosphate dehydrogenase [NAD(+)] to synthesize sn-glycerol 3-phosphate. Second, the mitochondrial outer membrane enzyme glycerol-3-phosphate acyltransferase esterifies an acyl-group to the sn-1 position of sn-glycerol 3-phosphate to form 1-acyl-sn-glycerol 3-phosphate (lysophosphatidic acid or LPA). The next three steps are localized to the endoplasmic reticulum membrane. The enzyme 1-acyl-sn-glycerol-3-phosphate acyltransferase converts LPA into phosphatidic acid (1,2-diacyl-sn-glycerol 3-phosphate) by esterifying an acyl-group to the sn-2 position of the glycerol backbone. Next, magnesium-dependent phosphatidate phosphatase catalyzes the conversion of phosphatidic acid into diacylglycerol. Last, the enzyme diacylglycerol O-acyltransferase synthesizes triacylglycerol from diacylglycerol and a fatty acyl-CoA.

Reactions and transport
1. NADH + Dihydroxyacetone phosphate + Hydrogen Ion => NAD + Glycerol 3-phosphate; catalysed by Glycerol-3-phosphate dehydrogenase [NAD(+)], cytoplasmic (GPD1)
2. Palmityl-CoA + Glycerol 3-phosphate => Coenzyme A + LPA(16:0/0:0); catalysed by Glycerol-3-phosphate acyltransferase 1, mitochondrial (GPAM)
3. Nervonoyl-CoA + LPA(16:0/0:0) => Coenzyme A + PA(16:0/24:1(15Z)); catalysed by 1-acyl-sn-glycerol-3-phosphate acyltransferase alpha (AGPAT1)
4. Water + PA(16:0/24:1(15Z)) => DG(16:0/24:1(15Z)/0:0) + Phosphate; catalysed by Phosphatidate phosphatase LPIN1 (LPIN1)
5. DG(16:0/24:1(15Z)/0:0) + Arachidonyl-CoA => Coenzyme A + TG(16:0/24:1(15Z)/20:4(5Z,8Z,11Z,14Z)); catalysed by Diacylglycerol O-acyltransferase 1 (DGAT1)

Linked pathways
Glycolysis via Dihydroxyacetone phosphate

Proteins
Glycerol-3-phosphate acyltransferase 1, mitochondrial (GPAM, Q9HCL2); Glycerol-3-phosphate dehydrogenase [NAD(+)], cytoplasmic (GPD1, P21695); 1-acyl-sn-glycerol-3-phosphate acyltransferase alpha (AGPAT1, Q99943); Diacylglycerol O-acyltransferase 1 (DGAT1, O75907); Phosphatidate phosphatase LPIN1 (LPIN1, Q14693)

Metabolites
Arachidonyl-CoA; Coenzyme A; DG(16:0/24:1(15Z)/0:0); Dihydroxyacetone phosphate; Glycerol 3-phosphate; Hydrogen Ion; LPA(16:0/0:0); NAD; NADH; Nervonoyl-CoA; PA(16:0/24:1(15Z)); Palmityl-CoA; Phosphate; TG(16:0/24:1(15Z)/20:4(5Z,8Z,11Z,14Z)); Water

References
PMID 18238778, PMID 21873652, PMID 16214399, PMID 8944226, PMID 24549054, PMID 7772607, PMID 14702039, PMID 17974005